# Metabolic pathways - Calycomorphotria hydatis (part 1 of 6)
KEGG pathway chya01100
Organism: Calycomorphotria hydatis (Prokaryotes > Bacteria > Planctomycetota > Calycomorphotria)
Genes are placed on KEGG's reference pathway by orthology. The organism may not use every step.
Class: Pathway map

## Fatty acid biosynthesis, elongation (module M00083, complete in this genome)
1) Acetyl-[acyl-carrier protein] + Malonyl-[acyl-carrier protein] <=> Acetoacetyl-[acp]. Acetyl-[acyl-carrier protein] + Malonyl-[acyl-carrier protein] <=> Acetoacetyl-[acp] + CO2 + Acyl-carrier protein (R04355, EC 2.3.1.179). Catalysed by 3-oxoacyl-[acyl-carrier-protein] synthase II: fabF_1 (V22_08630), fabF_2 (V22_11840), fabF_3 (V22_14480), fabF_4 (V22_20290), fabF_5 (V22_34610), fabF_6 (V22_34620).
2) Acetoacetyl-[acp] <=> (3R)-3-Hydroxybutanoyl-[acyl-carrier protein]. (3R)-3-Hydroxybutanoyl-[acyl-carrier protein] + NADP+ <=> Acetoacetyl-[acp] + NADPH + H+ (R04533, EC 1.1.1.100). Catalysed by 3-oxoacyl-[acyl-carrier protein] reductase: fabG_2 (V22_08660), gdhI_2 (V22_25150), fabG_4 (V22_34820).
3) (3R)-3-Hydroxybutanoyl-[acyl-carrier protein] <=> But-2-enoyl-[acyl-carrier protein]. (3R)-3-Hydroxybutanoyl-[acyl-carrier protein] <=> But-2-enoyl-[acyl-carrier protein] + H2O (R04428, EC 4.2.1.59). Catalysed by 3-hydroxyacyl-[acyl-carrier-protein] dehydratase: fabZ_1 (V22_08640), fabZ_2 (V22_08670), fabZ_3 (V22_20420), fabZ_4 (V22_36570).
4) But-2-enoyl-[acyl-carrier protein] <=> Butyryl-[acp]. Butyryl-[acp] + NAD+ <=> But-2-enoyl-[acyl-carrier protein] + NADH + H+ (R04429, EC 1.3.1.9). Catalysed by enoyl-[acyl-carrier protein] reductase I: fabI_1 (V22_01810), fabI_2 (V22_14570). Alternatively: Butyryl-[acp] + NADP+ <=> But-2-enoyl-[acyl-carrier protein] + NADPH + H+ (R04430, EC 1.3.1.10). Catalysed by enoyl-[acyl-carrier protein] reductase I: fabI_1, fabI_2.
5) Butyryl-[acp] + Malonyl-[acyl-carrier protein] <=> 3-Oxohexanoyl-[acp]. Butyryl-[acp] + Malonyl-[acyl-carrier protein] <=> 3-Oxohexanoyl-[acp] + CO2 + Acyl-carrier protein (R04952, EC 2.3.1.179). Catalysed by 3-oxoacyl-[acyl-carrier-protein] synthase II: fabF_1, fabF_2, fabF_3, fabF_4, fabF_5, fabF_6.
6) 3-Oxohexanoyl-[acp] <=> (3R)-3-Hydroxyhexanoyl-[acyl-carrier protein]. (3R)-3-Hydroxyhexanoyl-[acyl-carrier protein] + NADP+ <=> 3-Oxohexanoyl-[acp] + NADPH + H+ (R04953, EC 1.1.1.100). Catalysed by 3-oxoacyl-[acyl-carrier protein] reductase: fabG_2, gdhI_2, fabG_4.
7) (3R)-3-Hydroxyhexanoyl-[acyl-carrier protein] <=> trans-Hex-2-enoyl-[acp]. (3R)-3-Hydroxyhexanoyl-[acyl-carrier protein] <=> trans-Hex-2-enoyl-[acp] + H2O (R04954, EC 4.2.1.59). Catalysed by 3-hydroxyacyl-[acyl-carrier-protein] dehydratase: fabZ_1, fabZ_2, fabZ_3, fabZ_4.
8) trans-Hex-2-enoyl-[acp] <=> Hexanoyl-[acp]. Hexanoyl-[acp] + NAD+ <=> trans-Hex-2-enoyl-[acp] + NADH + H+ (R04955, EC 1.3.1.9). Catalysed by enoyl-[acyl-carrier protein] reductase I: fabI_1, fabI_2. Alternatively: Hexanoyl-[acp] + NADP+ <=> trans-Hex-2-enoyl-[acp] + NADPH + H+ (R04956, EC 1.3.1.10). Catalysed by enoyl-[acyl-carrier protein] reductase I: fabI_1, fabI_2.
9) Hexanoyl-[acp] + Malonyl-[acyl-carrier protein] <=> 3-Oxooctanoyl-[acp]. Hexanoyl-[acp] + Malonyl-[acyl-carrier protein] <=> 3-Oxooctanoyl-[acp] + CO2 + Acyl-carrier protein (R04957, EC 2.3.1.179). Catalysed by 3-oxoacyl-[acyl-carrier-protein] synthase II: fabF_1, fabF_2, fabF_3, fabF_4, fabF_5, fabF_6.
10) 3-Oxooctanoyl-[acp] <=> (3R)-3-Hydroxyoctanoyl-[acyl-carrier protein]. (3R)-3-Hydroxyoctanoyl-[acyl-carrier protein] + NADP+ <=> 3-Oxooctanoyl-[acp] + NADPH + H+ (R04536, EC 1.1.1.100). Catalysed by 3-oxoacyl-[acyl-carrier protein] reductase: fabG_2, gdhI_2, fabG_4.
11) (3R)-3-Hydroxyoctanoyl-[acyl-carrier protein] <=> trans-Oct-2-enoyl-[acp]. (3R)-3-Hydroxyoctanoyl-[acyl-carrier protein] <=> trans-Oct-2-enoyl-[acp] + H2O (R04537, EC 4.2.1.59). Catalysed by 3-hydroxyacyl-[acyl-carrier-protein] dehydratase: fabZ_1, fabZ_2, fabZ_3, fabZ_4.
12) trans-Oct-2-enoyl-[acp] <=> Octanoyl-[acp]. Octanoyl-[acp] + NAD+ <=> trans-Oct-2-enoyl-[acp] + NADH + H+ (R04958, EC 1.3.1.9). Catalysed by enoyl-[acyl-carrier protein] reductase I: fabI_1, fabI_2. Alternatively: Octanoyl-[acp] + NADP+ <=> trans-Oct-2-enoyl-[acp] + NADPH + H+ (R04959, EC 1.3.1.10). Catalysed by enoyl-[acyl-carrier protein] reductase I: fabI_1, fabI_2.
13) Octanoyl-[acp] + Malonyl-[acyl-carrier protein] <=> 3-Oxodecanoyl-[acp]. Octanoyl-[acp] + Malonyl-[acyl-carrier protein] <=> 3-Oxodecanoyl-[acp] + CO2 + Acyl-carrier protein (R04960, EC 2.3.1.179). Catalysed by 3-oxoacyl-[acyl-carrier-protein] synthase II: fabF_1, fabF_2, fabF_3, fabF_4, fabF_5, fabF_6.
14) 3-Oxodecanoyl-[acp] <=> (3R)-3-Hydroxydecanoyl-[acyl-carrier protein]. (3R)-3-Hydroxydecanoyl-[acyl-carrier protein] + NADP+ <=> 3-Oxodecanoyl-[acp] + NADPH (R04534, EC 1.1.1.100). Catalysed by 3-oxoacyl-[acyl-carrier protein] reductase: fabG_2, gdhI_2, fabG_4.
15) (3R)-3-Hydroxydecanoyl-[acyl-carrier protein] <=> trans-Dec-2-enoyl-[acp]. (3R)-3-Hydroxydecanoyl-[acyl-carrier protein] <=> trans-Dec-2-enoyl-[acp] + H2O (R04535, EC 4.2.1.59). Catalysed by 3-hydroxyacyl-[acyl-carrier-protein] dehydratase: fabZ_1, fabZ_2, fabZ_3, fabZ_4.
16) trans-Dec-2-enoyl-[acp] <=> Decanoyl-[acp]. Decanoyl-[acp] + NAD+ <=> trans-Dec-2-enoyl-[acp] + NADH + H+ (R04961, EC 1.3.1.9). Catalysed by enoyl-[acyl-carrier protein] reductase I: fabI_1, fabI_2. Alternatively: Decanoyl-[acp] + NADP+ <=> trans-Dec-2-enoyl-[acp] + NADPH + H+ (R04962, EC 1.3.1.10). Catalysed by enoyl-[acyl-carrier protein] reductase I: fabI_1, fabI_2.
17) Decanoyl-[acp] + Malonyl-[acyl-carrier protein] <=> 3-Oxododecanoyl-[acp]. Decanoyl-[acp] + Malonyl-[acyl-carrier protein] <=> 3-Oxododecanoyl-[acp] + CO2 + Acyl-carrier protein (R04963, EC 2.3.1.179). Catalysed by 3-oxoacyl-[acyl-carrier-protein] synthase II: fabF_1, fabF_2, fabF_3, fabF_4, fabF_5, fabF_6.
18) 3-Oxododecanoyl-[acp] <=> (3R)-3-Hydroxydodecanoyl-[acyl-carrier protein]. (3R)-3-Hydroxydodecanoyl-[acyl-carrier protein] + NADP+ <=> 3-Oxododecanoyl-[acp] + NADPH + H+ (R04964, EC 1.1.1.100). Catalysed by 3-oxoacyl-[acyl-carrier protein] reductase: fabG_2, gdhI_2, fabG_4.
19) (3R)-3-Hydroxydodecanoyl-[acyl-carrier protein] <=> trans-Dodec-2-enoyl-[acp]. (3R)-3-Hydroxydodecanoyl-[acyl-carrier protein] <=> trans-Dodec-2-enoyl-[acp] + H2O (R04965, EC 4.2.1.59). Catalysed by 3-hydroxyacyl-[acyl-carrier-protein] dehydratase: fabZ_1, fabZ_2, fabZ_3, fabZ_4.
20) trans-Dodec-2-enoyl-[acp] <=> Dodecanoyl-[acyl-carrier protein]. Dodecanoyl-[acyl-carrier protein] + NAD+ <=> trans-Dodec-2-enoyl-[acp] + NADH + H+ (R04724, EC 1.3.1.9). Catalysed by enoyl-[acyl-carrier protein] reductase I: fabI_1, fabI_2. Alternatively: Dodecanoyl-[acyl-carrier protein] + NADP+ <=> trans-Dodec-2-enoyl-[acp] + NADPH + H+ (R04725, EC 1.3.1.10). Catalysed by enoyl-[acyl-carrier protein] reductase I: fabI_1, fabI_2.
21) Dodecanoyl-[acyl-carrier protein] + Malonyl-[acyl-carrier protein] <=> 3-Oxotetradecanoyl-[acp]. Dodecanoyl-[acyl-carrier protein] + Malonyl-[acyl-carrier protein] <=> 3-Oxotetradecanoyl-[acp] + CO2 + Acyl-carrier protein (R04726, EC 2.3.1.179). Catalysed by 3-oxoacyl-[acyl-carrier-protein] synthase II: fabF_1, fabF_2, fabF_3, fabF_4, fabF_5, fabF_6.
22) 3-Oxotetradecanoyl-[acp] <=> (3R)-3-Hydroxytetradecanoyl-[acyl-carrier protein]. (3R)-3-Hydroxytetradecanoyl-[acyl-carrier protein] + NADP+ <=> 3-Oxotetradecanoyl-[acp] + NADPH + H+ (R04566, EC 1.1.1.100). Catalysed by 3-oxoacyl-[acyl-carrier protein] reductase: fabG_2, gdhI_2, fabG_4.
23) (3R)-3-Hydroxytetradecanoyl-[acyl-carrier protein] <=> trans-Tetradec-2-enoyl-[acp]. (3R)-3-Hydroxytetradecanoyl-[acyl-carrier protein] <=> trans-Tetradec-2-enoyl-[acp] + H2O (R04568, EC 4.2.1.59). Catalysed by 3-hydroxyacyl-[acyl-carrier-protein] dehydratase: fabZ_1, fabZ_2, fabZ_3, fabZ_4.
24) trans-Tetradec-2-enoyl-[acp] <=> Tetradecanoyl-[acp]. Tetradecanoyl-[acp] + NAD+ <=> trans-Tetradec-2-enoyl-[acp] + NADH + H+ (R04966, EC 1.3.1.9). Catalysed by enoyl-[acyl-carrier protein] reductase I: fabI_1, fabI_2. Alternatively: Tetradecanoyl-[acp] + NADP+ <=> trans-Tetradec-2-enoyl-[acp] + NADPH + H+ (R04967, EC 1.3.1.10). Catalysed by enoyl-[acyl-carrier protein] reductase I: fabI_1, fabI_2.
25) Tetradecanoyl-[acp] + Malonyl-[acyl-carrier protein] <=> 3-Oxohexadecanoyl-[acp]. Tetradecanoyl-[acp] + Malonyl-[acyl-carrier protein] <=> 3-Oxohexadecanoyl-[acp] + CO2 + Acyl-carrier protein (R04968, EC 2.3.1.179). Catalysed by 3-oxoacyl-[acyl-carrier-protein] synthase II: fabF_1, fabF_2, fabF_3, fabF_4, fabF_5, fabF_6.
26) 3-Oxohexadecanoyl-[acp] <=> (3R)-3-Hydroxypalmitoyl-[acyl-carrier protein]. (3R)-3-Hydroxypalmitoyl-[acyl-carrier protein] + NADP+ <=> 3-Oxohexadecanoyl-[acp] + NADPH + H+ (R04543, EC 1.1.1.100). Catalysed by 3-oxoacyl-[acyl-carrier protein] reductase: fabG_2, gdhI_2, fabG_4.
27) (3R)-3-Hydroxypalmitoyl-[acyl-carrier protein] <=> trans-Hexadec-2-enoyl-[acp]. (3R)-3-Hydroxypalmitoyl-[acyl-carrier protein] <=> trans-Hexadec-2-enoyl-[acp] + H2O (R04544, EC 4.2.1.59). Catalysed by 3-hydroxyacyl-[acyl-carrier-protein] dehydratase: fabZ_1, fabZ_2, fabZ_3, fabZ_4.
28) trans-Hexadec-2-enoyl-[acp] <=> Hexadecanoyl-[acp]. Hexadecanoyl-[acp] + NAD+ <=> trans-Hexadec-2-enoyl-[acp] + NADH + H+ (R04969, EC 1.3.1.9). Catalysed by enoyl-[acyl-carrier protein] reductase I: fabI_1, fabI_2. Alternatively: Hexadecanoyl-[acp] + NADP+ <=> trans-Hexadec-2-enoyl-[acp] + NADPH + H+ (R04970, EC 1.3.1.10). Catalysed by enoyl-[acyl-carrier protein] reductase I: fabI_1, fabI_2.

## Valine/isoleucine biosynthesis, pyruvate => valine / 2-oxobutanoate => isoleucine (module M00019, complete in this genome)
1) Pyruvate <=> (S)-2-Acetolactate. (S)-2-Acetolactate + CO2 <=> 2 Pyruvate (R00226, EC 2.2.1.6). Catalysed by acetolactate synthase I/II/III large subunit: ilvB (V22_28270); acetolactate synthase I/III small subunit: ilvH (V22_02350).
2) (S)-2-Acetolactate <=> 3-Hydroxy-3-methyl-2-oxobutanoic acid (R05071, EC 1.1.1.86). Catalysed by ketol-acid reductoisomerase: ilvC (V22_02330).
3) 3-Hydroxy-3-methyl-2-oxobutanoic acid => (R)-2,3-Dihydroxy-3-methylbutanoate. (R)-2,3-Dihydroxy-3-methylbutanoate + NADP+ <=> 3-Hydroxy-3-methyl-2-oxobutanoic acid + NADPH + H+ (R04440, EC 1.1.1.86). Catalysed by ketol-acid reductoisomerase: ilvC.
* Alternative to steps 2-3: (S)-2-Acetolactate => (R)-2,3-Dihydroxy-3-methylbutanoate. (R)-2,3-Dihydroxy-3-methylbutanoate + NADP+ <=> (S)-2-Acetolactate + NADPH + H+ (R04439, EC 1.1.1.86). Catalysed by ketol-acid reductoisomerase: ilvC.
4) (R)-2,3-Dihydroxy-3-methylbutanoate <=> 3-Methyl-2-oxobutanoic acid. (R)-2,3-Dihydroxy-3-methylbutanoate <=> 3-Methyl-2-oxobutanoic acid + H2O (R04441, EC 4.2.1.9). Catalysed by dihydroxy-acid dehydratase: ilvD_1 (V22_00170), ilvD_2 (V22_01890).
5) 3-Methyl-2-oxobutanoic acid <=> L-Valine. L-Valine + 2-Oxoglutarate <=> 3-Methyl-2-oxobutanoic acid + L-Glutamate (R01214, EC 2.6.1.42). Catalysed by branched-chain amino acid aminotransferase: ilvE_1 (V22_16460), ilvE_2 (V22_27900).
6) New starting compound: 2-Oxobutanoate <=> (S)-2-Aceto-2-hydroxybutanoate. Pyruvate + 2-Oxobutanoate <=> (S)-2-Aceto-2-hydroxybutanoate + CO2 (R08648, EC 2.2.1.6). Catalysed by acetolactate synthase I/II/III large subunit: ilvB; acetolactate synthase I/III small subunit: ilvH.
7) (S)-2-Aceto-2-hydroxybutanoate <=> (R)-3-Hydroxy-3-methyl-2-oxopentanoate (R05069, EC 1.1.1.86). Catalysed by ketol-acid reductoisomerase: ilvC.
8) (R)-3-Hydroxy-3-methyl-2-oxopentanoate => (R)-2,3-Dihydroxy-3-methylpentanoate. (R)-2,3-Dihydroxy-3-methylpentanoate + NADP+ <=> (R)-3-Hydroxy-3-methyl-2-oxopentanoate + NADPH + H+ (R05068, EC 1.1.1.86). Catalysed by ketol-acid reductoisomerase: ilvC.
9) (R)-2,3-Dihydroxy-3-methylpentanoate <=> (S)-3-Methyl-2-oxopentanoic acid. (R)-2,3-Dihydroxy-3-methylpentanoate <=> (S)-3-Methyl-2-oxopentanoic acid + H2O (R05070, EC 4.2.1.9). Catalysed by dihydroxy-acid dehydratase: ilvD_1, ilvD_2.
10) (S)-3-Methyl-2-oxopentanoic acid <=> L-Isoleucine. L-Isoleucine + 2-Oxoglutarate <=> (S)-3-Methyl-2-oxopentanoic acid + L-Glutamate (R02199, EC 2.6.1.42). Catalysed by branched-chain amino acid aminotransferase: ilvE_1, ilvE_2.

## De novo purine biosynthesis, PRPP + glutamine => IMP (module M00048, complete in this genome)
1) 5-Phospho-alpha-D-ribose 1-diphosphate + L-Glutamine <=> 5-Phosphoribosylamine. 5-Phosphoribosylamine + Diphosphate + L-Glutamate <=> L-Glutamine + 5-Phospho-alpha-D-ribose 1-diphosphate + H2O (R01072, EC 2.4.2.14). Catalysed by amidophosphoribosyltransferase: purF (V22_18940).
2) 5-Phosphoribosylamine <=> 5'-Phosphoribosylglycinamide. ATP + 5-Phosphoribosylamine + Glycine <=> ADP + Orthophosphate + 5'-Phosphoribosylglycinamide (R04144, EC 6.3.4.13). Catalysed by phosphoribosylamine---glycine ligase: purD (V22_22240).
3) 5'-Phosphoribosylglycinamide <=> 5'-Phosphoribosyl-N-formylglycinamide. 10-Formyltetrahydrofolate + 5'-Phosphoribosylglycinamide <=> Tetrahydrofolate + 5'-Phosphoribosyl-N-formylglycinamide (R04325, EC 2.1.2.2). Catalysed by phosphoribosylglycinamide formyltransferase 1: purN (V22_01400).
4) 5'-Phosphoribosyl-N-formylglycinamide <=> 2-(Formamido)-N1-(5'-phosphoribosyl)acetamidine. ATP + 5'-Phosphoribosyl-N-formylglycinamide + L-Glutamine + H2O <=> ADP + Orthophosphate + 2-(Formamido)-N1-(5'-phosphoribosyl)acetamidine + L-Glutamate (R04463, EC 6.3.5.3). Catalysed by phosphoribosylformylglycinamidine synthase subunit PurQ / glutaminase: purQ (V22_17840); phosphoribosylformylglycinamidine synthase subunit PurSL: purL (V22_26390).
5) 2-(Formamido)-N1-(5'-phosphoribosyl)acetamidine <=> Aminoimidazole ribotide. ATP + 2-(Formamido)-N1-(5'-phosphoribosyl)acetamidine <=> ADP + Orthophosphate + Aminoimidazole ribotide (R04208, EC 6.3.3.1). Catalysed by phosphoribosylformylglycinamidine cyclo-ligase: purM (V22_06870).
6) Aminoimidazole ribotide <=> 5-Carboxyamino-1-(5-phospho-D-ribosyl)imidazole. ATP + Aminoimidazole ribotide + HCO3- <=> ADP + Orthophosphate + 5-Carboxyamino-1-(5-phospho-D-ribosyl)imidazole (R07404, EC 6.3.4.18). Catalysed by 5-(carboxyamino)imidazole ribonucleotide synthase: purK (V22_21100).
7) 5-Carboxyamino-1-(5-phospho-D-ribosyl)imidazole <=> 1-(5-Phospho-D-ribosyl)-5-amino-4-imidazolecarboxylate (R07405, EC 5.4.99.18). Catalysed by 5-(carboxyamino)imidazole ribonucleotide mutase: purE (V22_21090).
8) 1-(5-Phospho-D-ribosyl)-5-amino-4-imidazolecarboxylate <=> 1-(5'-Phosphoribosyl)-5-amino-4-(N-succinocarboxamide)-imidazole. ATP + 1-(5-Phospho-D-ribosyl)-5-amino-4-imidazolecarboxylate + L-Aspartate <=> ADP + Orthophosphate + 1-(5'-Phosphoribosyl)-5-amino-4-(N-succinocarboxamide)-imidazole (R04591, EC 6.3.2.6). Catalysed by phosphoribosylaminoimidazole-succinocarboxamide synthase: purC (V22_30570).
9) 1-(5'-Phosphoribosyl)-5-amino-4-(N-succinocarboxamide)-imidazole <=> 1-(5'-Phosphoribosyl)-5-amino-4-imidazolecarboxamide. 1-(5'-Phosphoribosyl)-5-amino-4-(N-succinocarboxamide)-imidazole <=> Fumarate + 1-(5'-Phosphoribosyl)-5-amino-4-imidazolecarboxamide (R04559, EC 4.3.2.2). Catalysed by adenylosuccinate lyase: purB (V22_41240).
10) 1-(5'-Phosphoribosyl)-5-amino-4-imidazolecarboxamide <=> 1-(5'-Phosphoribosyl)-5-formamido-4-imidazolecarboxamide. 10-Formyltetrahydrofolate + 1-(5'-Phosphoribosyl)-5-amino-4-imidazolecarboxamide <=> Tetrahydrofolate + 1-(5'-Phosphoribosyl)-5-formamido-4-imidazolecarboxamide (R04560, EC 2.1.2.3). Catalysed by phosphoribosylaminoimidazolecarboxamide formyltransferase / IMP cyclohydrolase: purH (V22_41600).
11) 1-(5'-Phosphoribosyl)-5-formamido-4-imidazolecarboxamide <=> IMP. IMP + H2O <=> 1-(5'-Phosphoribosyl)-5-formamido-4-imidazolecarboxamide (R01127, EC 3.5.4.10). Catalysed by phosphoribosylaminoimidazolecarboxamide formyltransferase / IMP cyclohydrolase: purH.

## Glycolysis (Embden-Meyerhof pathway), glucose => pyruvate (module M00001, complete in this genome)
1) alpha-D-Glucose <=> alpha-D-Glucose 6-phosphate. ATP + alpha-D-Glucose <=> ADP + alpha-D-Glucose 6-phosphate (R01786, EC 2.7.1.2). Catalysed by glucokinase: glcK_1 (V22_02190), glcK_2 (V22_11540), nagK (V22_23680).
2) alpha-D-Glucose 6-phosphate <=> D-Fructose 6-phosphate (R13199, EC 5.3.1.9). Catalysed by glucose-6-phosphate isomerase: pgi (V22_15680).
3) D-Fructose 6-phosphate <=> D-Fructose 1,6-bisphosphate. ATP + D-Fructose 6-phosphate <=> ADP + D-Fructose 1,6-bisphosphate (R00756, EC 2.7.1.11). Catalysed by 6-phosphofructokinase 1: pfkA1_1 (V22_31460); ATP-dependent phosphofructokinase / diphosphate-dependent phosphofructokinase: pfkA (V22_16530), pfp (V22_22280), pfkA1_2 (V22_34720).
4) D-Fructose 1,6-bisphosphate <=> Glycerone phosphate + D-Glyceraldehyde 3-phosphate (R01068, EC 4.1.2.13). Catalysed by fructose-bisphosphate aldolase, class II: fba (V22_00390).
5) Glycerone phosphate <=> D-Glyceraldehyde 3-phosphate. D-Glyceraldehyde 3-phosphate <=> Glycerone phosphate (R01015, EC 5.3.1.1). Catalysed by triosephosphate isomerase (TIM): V22_32170.
6) D-Glyceraldehyde 3-phosphate <=> 3-Phospho-D-glyceroyl phosphate. D-Glyceraldehyde 3-phosphate + Orthophosphate + NAD+ <=> 3-Phospho-D-glyceroyl phosphate + NADH + H+ (R01061, EC 1.2.1.12). Catalysed by glyceraldehyde 3-phosphate dehydrogenase (phosphorylating): gapA (V22_14830).
7) 3-Phospho-D-glyceroyl phosphate <=> 3-Phospho-D-glycerate. ATP + 3-Phospho-D-glycerate <=> ADP + 3-Phospho-D-glyceroyl phosphate (R01512, EC 2.7.2.3). Catalysed by phosphoglycerate kinase: pgk_tpi_2 (V22_40240).
8) 3-Phospho-D-glycerate <=> 2-Phospho-D-glycerate. 2-Phospho-D-glycerate <=> 3-Phospho-D-glycerate (R01518, EC 5.4.2.12). Catalysed by 2,3-bisphosphoglycerate-independent phosphoglycerate mutase: V22_10220.
9) 2-Phospho-D-glycerate <=> Phosphoenolpyruvate. 2-Phospho-D-glycerate <=> Phosphoenolpyruvate + H2O (R00658, EC 4.2.1.11). Catalysed by enolase 1/2/3: eno (V22_10420).
10) Phosphoenolpyruvate <=> Pyruvate. ATP + Pyruvate <=> ADP + Phosphoenolpyruvate (R00200, EC 2.7.1.40). Catalysed by pyruvate kinase: pyk (V22_30500).

## Citrate cycle (TCA cycle, Krebs cycle) (module M00009, complete in this genome)
1) Acetyl-CoA + Oxaloacetate <=> Citrate. Citrate + CoA <=> Acetyl-CoA + H2O + Oxaloacetate (R00351, EC 2.3.3.1, 2.3.3.5). Catalysed by citrate synthase: citZ (V22_13750), prpC2 (V22_17140).
2) Citrate <=> Isocitrate. Citrate <=> cis-Aconitate + H2O (R01325, EC 4.2.1.3). Catalysed by aconitate hydratase: acn (V22_27090). Then: Isocitrate <=> cis-Aconitate + H2O (R01900, EC 4.2.1.3). Catalysed by aconitate hydratase: acn. Alternatively: Citrate <=> Isocitrate (R01324, EC 4.2.1.3). Catalysed by aconitate hydratase: acn.
3) Isocitrate <=> 2-Oxoglutarate. Isocitrate + NAD+ <=> 2-Oxoglutarate + CO2 + NADH + H+ (R00709, EC 1.1.1.41). Catalysed by isocitrate dehydrogenase (NAD+): icd (V22_07750).
4) 2-Oxoglutarate + Enzyme N6-(lipoyl)lysine => [Dihydrolipoyllysine-residue succinyltransferase] S-succinyldihydrolipoyllysine. 2-Oxoglutarate + Thiamin diphosphate <=> 3-Carboxy-1-hydroxypropyl-ThPP + CO2 (R00621, EC 1.2.4.2). Catalysed by 2-oxoglutarate dehydrogenase E1 component: sucA (V22_06090). Then: 3-Carboxy-1-hydroxypropyl-ThPP + Enzyme N6-(lipoyl)lysine <=> [Dihydrolipoyllysine-residue succinyltransferase] S-succinyldihydrolipoyllysine + Thiamin diphosphate (R03316, EC 1.2.4.2). Catalysed by 2-oxoglutarate dehydrogenase E1 component: sucA. Alternatively: 2-Oxoglutarate + Enzyme N6-(lipoyl)lysine <=> [Dihydrolipoyllysine-residue succinyltransferase] S-succinyldihydrolipoyllysine + CO2 (R01700, EC 1.2.4.2). Catalysed by 2-oxoglutarate dehydrogenase E1 component: sucA.
5) [Dihydrolipoyllysine-residue succinyltransferase] S-succinyldihydrolipoyllysine => Succinyl-CoA + Enzyme N6-(dihydrolipoyl)lysine. Succinyl-CoA + Enzyme N6-(dihydrolipoyl)lysine <=> CoA + [Dihydrolipoyllysine-residue succinyltransferase] S-succinyldihydrolipoyllysine (R02570, EC 2.3.1.61). Catalysed by 2-oxoglutarate dehydrogenase E2 component (dihydrolipoamide succinyltransferase): sucB (V22_10300).
6) Enzyme N6-(dihydrolipoyl)lysine <=> Enzyme N6-(lipoyl)lysine. Enzyme N6-(dihydrolipoyl)lysine + NAD+ <=> Enzyme N6-(lipoyl)lysine + NADH + H+ (R07618, EC 1.8.1.4). Catalysed by dihydrolipoyl dehydrogenase: lpdA (V22_15610), lpd3 (V22_38220).
7) Succinyl-CoA <=> Succinate. ATP + Succinate + CoA <=> ADP + Orthophosphate + Succinyl-CoA (R00405, EC 6.2.1.5). Catalysed by succinyl-CoA synthetase alpha subunit: sucD_2 (V22_34890); succinyl-CoA synthetase beta subunit: sucC (V22_34900).
8) Succinate <=> Fumarate. Quinone + Succinate <=> Hydroquinone + Fumarate (R02164, EC 1.3.5.1). Catalysed by succinate dehydrogenase flavoprotein subunit: frdA (V22_38460); succinate dehydrogenase iron-sulfur subunit: frdB (V22_38470); succinate dehydrogenase cytochrome b subunit: V22_38450.
9) Fumarate <=> (S)-Malate. (S)-Malate <=> Fumarate + H2O (R01082, EC 4.2.1.2). Catalysed by fumarate hydratase, class II: fumC (V22_38510).
10) (S)-Malate <=> Oxaloacetate. (S)-Malate + NAD+ <=> Oxaloacetate + NADH + H+ (R00342, EC 1.1.1.37). Catalysed by malate dehydrogenase: mdh (V22_30920).

## Heme biosynthesis, bacteria, glutamyl-tRNA => coproporphyrin III => heme (module M00926, complete in this genome)
1) L-Glutamyl-tRNA(Glu) <=> (S)-4-Amino-5-oxopentanoate. L-Glutamyl-tRNA(Glu) + NADPH + H+ <=> (S)-4-Amino-5-oxopentanoate + tRNA(Glu) + NADP+ (R04109, EC 1.2.1.70). Catalysed by glutamyl-tRNA reductase: hemA (V22_22330).
2) (S)-4-Amino-5-oxopentanoate <=> 5-Aminolevulinate. 5-Aminolevulinate <=> (S)-4-Amino-5-oxopentanoate (R02272, EC 5.4.3.8). Catalysed by glutamate-1-semialdehyde 2,1-aminomutase: hemL (V22_17490).
3) 5-Aminolevulinate <=> Porphobilinogen. 2 5-Aminolevulinate <=> Porphobilinogen + 2 H2O (R00036, EC 4.2.1.24). Catalysed by porphobilinogen synthase: hemB (V22_03860).
4) Porphobilinogen <=> Hydroxymethylbilane. 4 Porphobilinogen + H2O <=> Hydroxymethylbilane + 4 Ammonia (R00084, EC 2.5.1.61). Catalysed by hydroxymethylbilane synthase: hemC (V22_33790).
5) Hydroxymethylbilane <=> Uroporphyrinogen III. Hydroxymethylbilane <=> Uroporphyrinogen III + H2O (R03165, EC 4.2.1.75). Catalysed by uroporphyrinogen-III synthase: V22_22920; uroporphyrinogen III methyltransferase / synthase: nasF (V22_20600).
6) Uroporphyrinogen III <=> Coproporphyrinogen III. Uroporphyrinogen III <=> Coproporphyrinogen III + 4 CO2 (R03197, EC 4.1.1.37). Catalysed by uroporphyrinogen decarboxylase: hemE (V22_22930).
7) Coproporphyrinogen III <=> Coproporphyrin III. Coproporphyrinogen III + 3 Oxygen <=> Coproporphyrin III + 3 Hydrogen peroxide (R04178, EC 1.3.3.15). Catalysed by protoporphyrinogen/coproporphyrinogen III oxidase: hemY (V22_22940).
8) Coproporphyrin III <=> Fe-coproporphyrin III. Fe-coproporphyrin III + 2 H+ <=> Coproporphyrin III + Fe2+ (R11329, EC 4.99.1.9). Catalysed by protoporphyrin/coproporphyrin ferrochelatase: hemH (V22_22020).
9) Fe-coproporphyrin III <=> Heme. Fe-coproporphyrin III + 2 Hydrogen peroxide <=> Heme + 2 CO2 + 4 H2O (R11522, EC 1.3.98.5). Catalysed by hydrogen peroxide-dependent heme synthase: V22_23620.

## Lysine biosynthesis, DAP aminotransferase pathway, aspartate => lysine (module M00527, complete in this genome)
1) L-Aspartate <=> 4-Phospho-L-aspartate. ATP + L-Aspartate <=> ADP + 4-Phospho-L-aspartate (R00480, EC 2.7.2.4). Catalysed by aspartate kinase: lysC (V22_25410).
2) 4-Phospho-L-aspartate <=> L-Aspartate 4-semialdehyde. L-Aspartate 4-semialdehyde + Orthophosphate + NADP+ <=> 4-Phospho-L-aspartate + NADPH + H+ (R02291, EC 1.2.1.11). Catalysed by aspartate-semialdehyde dehydrogenase: asd (V22_22250).
3) L-Aspartate 4-semialdehyde <=> (2S,4S)-4-Hydroxy-2,3,4,5-tetrahydrodipicolinate. L-Aspartate 4-semialdehyde + Pyruvate <=> (2S,4S)-4-Hydroxy-2,3,4,5-tetrahydrodipicolinate + H2O (R10147, EC 4.3.3.7). Catalysed by 4-hydroxy-tetrahydrodipicolinate synthase: dapA (V22_16480), yagE_1 (V22_24000), yagE_3 (V22_39740).
4) (2S,4S)-4-Hydroxy-2,3,4,5-tetrahydrodipicolinate <=> 2,3,4,5-Tetrahydrodipicolinate. 2,3,4,5-Tetrahydrodipicolinate + NAD+ + H2O <=> (2S,4S)-4-Hydroxy-2,3,4,5-tetrahydrodipicolinate + NADH + H+ (R04198, EC 1.17.1.8). Catalysed by 4-hydroxy-tetrahydrodipicolinate reductase: dapB (V22_33040). Alternatively: 2,3,4,5-Tetrahydrodipicolinate + NADP+ + H2O <=> (2S,4S)-4-Hydroxy-2,3,4,5-tetrahydrodipicolinate + NADPH + H+ (R04199, EC 1.17.1.8). Catalysed by 4-hydroxy-tetrahydrodipicolinate reductase: dapB.
5) 2,3,4,5-Tetrahydrodipicolinate <=> LL-2,6-Diaminoheptanedioate. LL-2,6-Diaminoheptanedioate + 2-Oxoglutarate <=> 2,3,4,5-Tetrahydrodipicolinate + L-Glutamate + H2O (R07613, EC 2.6.1.83). Catalysed by LL-diaminopimelate aminotransferase: dapL (V22_30210).
6) LL-2,6-Diaminoheptanedioate <=> meso-2,6-Diaminoheptanedioate (R02735, EC 5.1.1.7). Catalysed by diaminopimelate epimerase: dapF (V22_37350).
7) meso-2,6-Diaminoheptanedioate <=> L-Lysine. meso-2,6-Diaminoheptanedioate <=> L-Lysine + CO2 (R00451, EC 4.1.1.20). Catalysed by diaminopimelate decarboxylase: lysA (V22_22290).

## Deoxyribonucleotide biosynthesis, ADP/GDP/CDP/UDP => dATP/dGTP/dCTP/dUTP (module M00053, complete in this genome)
1) ADP <=> dADP. dADP + Thioredoxin disulfide + H2O <=> Thioredoxin + ADP (R02017, EC 1.17.4.1). Catalysed by ribonucleoside-diphosphate reductase alpha chain: nrdA (V22_04200); ribonucleoside-diphosphate reductase beta chain: nrdB (V22_04180).
2) dADP <=> dATP. ATP + dADP <=> ADP + dATP (R01137, EC 2.7.4.6). Catalysed by nucleoside-diphosphate kinase: ndk (V22_34860).
3) New starting compound: GDP <=> dGDP. dGDP + Thioredoxin disulfide + H2O <=> GDP + Thioredoxin (R02019, EC 1.17.4.1). Catalysed by ribonucleoside-diphosphate reductase alpha chain: nrdA; ribonucleoside-diphosphate reductase beta chain: nrdB.
4) dGDP <=> dGTP. ATP + dGDP <=> ADP + dGTP (R01857, EC 2.7.4.6). Catalysed by nucleoside-diphosphate kinase: ndk.
5) New starting compound: CDP <=> dCDP. dCDP + Thioredoxin disulfide + H2O <=> Thioredoxin + CDP (R02024, EC 1.17.4.1). Catalysed by ribonucleoside-diphosphate reductase alpha chain: nrdA; ribonucleoside-diphosphate reductase beta chain: nrdB.
6) dCDP <=> dCTP. ATP + dCDP <=> ADP + dCTP (R02326, EC 2.7.4.6). Catalysed by nucleoside-diphosphate kinase: ndk.
7) New starting compound: UDP <=> dUDP. dUDP + Thioredoxin disulfide + H2O <=> Thioredoxin + UDP (R02018, EC 1.17.4.1). Catalysed by ribonucleoside-diphosphate reductase alpha chain: nrdA; ribonucleoside-diphosphate reductase beta chain: nrdB.
8) dUDP <=> dUTP. ATP + dUDP <=> ADP + dUTP (R02331, EC 2.7.4.6). Catalysed by nucleoside-diphosphate kinase: ndk.

## Gluconeogenesis, oxaloacetate => fructose-6P (module M00003, complete in this genome)
1) Oxaloacetate <=> Phosphoenolpyruvate. ATP + Oxaloacetate <=> ADP + Phosphoenolpyruvate + CO2 (R00341, EC 4.1.1.49). Catalysed by phosphoenolpyruvate carboxykinase (ATP): pckA (V22_29700).
2) Phosphoenolpyruvate <=> 2-Phospho-D-glycerate. Reaction R00658 (eno), as in step 9 of module M00001.
3) 2-Phospho-D-glycerate <=> 3-Phospho-D-glycerate. Reaction R01518 (V22_10220), as in step 8 of module M00001.
4) 3-Phospho-D-glycerate <=> 3-Phospho-D-glyceroyl phosphate. Reaction R01512 (pgk_tpi_2), as in step 7 of module M00001.
5) 3-Phospho-D-glyceroyl phosphate <=> D-Glyceraldehyde 3-phosphate. Reaction R01061 (gapA), as in step 6 of module M00001.
6) D-Glyceraldehyde 3-phosphate <=> Glycerone phosphate. Reaction R01015 (V22_32170), as in step 5 of module M00001.
7) Glycerone phosphate + D-Glyceraldehyde 3-phosphate <=> D-Fructose 1,6-bisphosphate. Reaction R01068 (fba), as in step 4 of module M00001.
8) D-Fructose 1,6-bisphosphate <=> D-Fructose 6-phosphate. D-Fructose 1,6-bisphosphate + H2O <=> D-Fructose 6-phosphate + Orthophosphate (R00762, EC 3.1.3.11). Catalysed by fructose-1,6-bisphosphatase I: fbp (V22_12430).

## PreQ1 biosynthesis, GTP => 7-Aminomethyl-7-deazaguanine (module M00988, complete in this genome)
1) GTP <=> Formamidopyrimidine nucleoside triphosphate. GTP + H2O <=> Formamidopyrimidine nucleoside triphosphate (R00428, EC 3.5.4.16). Catalysed by GTP cyclohydrolase IB: folE2 (V22_20850).
2) Formamidopyrimidine nucleoside triphosphate <=> 2,5-Diaminopyrimidine nucleoside triphosphate. Formamidopyrimidine nucleoside triphosphate + H2O <=> 2,5-Diaminopyrimidine nucleoside triphosphate + Formate (R05046, EC 3.5.4.16). Catalysed by GTP cyclohydrolase IB: folE2.
3) 2,5-Diaminopyrimidine nucleoside triphosphate <=> 2,5-Diamino-6-(5'-triphosphoryl-3',4'-trihydroxy-2'-oxopentyl)-amino-4-oxopyrimidine (R05048, EC 3.5.4.16). Catalysed by GTP cyclohydrolase IB: folE2.
4) 2,5-Diamino-6-(5'-triphosphoryl-3',4'-trihydroxy-2'-oxopentyl)-amino-4-oxopyrimidine <=> 7,8-Dihydroneopterin 3'-triphosphate. 7,8-Dihydroneopterin 3'-triphosphate + H2O <=> 2,5-Diamino-6-(5'-triphosphoryl-3',4'-trihydroxy-2'-oxopentyl)-amino-4-oxopyrimidine (R04639, EC 3.5.4.16). Catalysed by GTP cyclohydrolase IB: folE2.
5) 7,8-Dihydroneopterin 3'-triphosphate <=> 6-Carboxy-5,6,7,8-tetrahydropterin. 7,8-Dihydroneopterin 3'-triphosphate + H2O <=> 6-Carboxy-5,6,7,8-tetrahydropterin + Acetaldehyde + Triphosphate (R09959, EC 4.1.2.50). Catalysed by 6-pyruvoyltetrahydropterin/6-carboxytetrahydropterin synthase: queD (V22_21250).
6) 6-Carboxy-5,6,7,8-tetrahydropterin <=> 7-Carboxy-7-carbaguanine. 6-Carboxy-5,6,7,8-tetrahydropterin <=> 7-Carboxy-7-carbaguanine + Ammonia (R10002, EC 4.3.99.3). Catalysed by 7-carboxy-7-deazaguanine synthase: queE (V22_07360).
7) 7-Carboxy-7-carbaguanine <=> 7-Cyano-7-carbaguanine. 2 ATP + Ammonia + 7-Carboxy-7-carbaguanine <=> 2 AMP + 2 Diphosphate + 7-Cyano-7-carbaguanine (R09978, EC 6.3.4.20). Catalysed by 7-cyano-7-deazaguanine synthase: queC (V22_07370).
8) 7-Cyano-7-carbaguanine <=> 7-Aminomethyl-7-carbaguanine. 7-Aminomethyl-7-carbaguanine + 2 NADP+ <=> 7-Cyano-7-carbaguanine + 2 NADPH + 2 H+ (R07605, EC 1.7.1.13). Catalysed by 7-cyano-7-deazaguanine reductase: queF (V22_23540).

## Tryptophan biosynthesis, chorismate => tryptophan (module M00023, complete in this genome)
1) Chorismate <=> Anthranilate. Chorismate + Ammonia <=> Anthranilate + Pyruvate + H2O (R00985, EC 4.1.3.27). Catalysed by anthranilate synthase component I: trpE (V22_23380); anthranilate synthase component II: pabA (V22_34790). Alternatively: Chorismate + L-Glutamine <=> Anthranilate + Pyruvate + L-Glutamate (R00986, EC 4.1.3.27). Catalysed by anthranilate synthase component I: trpE; anthranilate synthase component II: pabA.
2) Anthranilate <=> N-(5-Phospho-D-ribosyl)anthranilate. N-(5-Phospho-D-ribosyl)anthranilate + Diphosphate <=> Anthranilate + 5-Phospho-alpha-D-ribose 1-diphosphate (R01073, EC 2.4.2.18). Catalysed by anthranilate phosphoribosyltransferase: trpD (V22_17270).
3) N-(5-Phospho-D-ribosyl)anthranilate <=> 1-(2-Carboxyphenylamino)-1-deoxy-D-ribulose 5-phosphate (R03509, EC 5.3.1.24). Catalysed by phosphoribosylanthranilate isomerase: trpF (V22_40860).
4) 1-(2-Carboxyphenylamino)-1-deoxy-D-ribulose 5-phosphate <=> Indoleglycerol phosphate. 1-(2-Carboxyphenylamino)-1-deoxy-D-ribulose 5-phosphate <=> Indoleglycerol phosphate + CO2 + H2O (R03508, EC 4.1.1.48). Catalysed by indole-3-glycerol phosphate synthase: trpC (V22_37930).
5) Indoleglycerol phosphate <=> L-Tryptophan. L-Serine + Indoleglycerol phosphate <=> L-Tryptophan + D-Glyceraldehyde 3-phosphate + H2O (R02722, EC 4.2.1.20). Catalysed by tryptophan synthase alpha chain: trpA (V22_30540); tryptophan synthase beta chain: trpB (V22_30530).

## Ornithine biosynthesis, glutamate => ornithine (module M00028, complete in this genome)
1) L-Glutamate <=> N-Acetyl-L-glutamate. Acetyl-CoA + L-Glutamate <=> CoA + N-Acetyl-L-glutamate (R00259, EC 2.3.1.1). Catalysed by amino-acid N-acetyltransferase: argA (V22_29820); glutamate N-acetyltransferase / amino-acid N-acetyltransferase: argJ (V22_35070).
2) N-Acetyl-L-glutamate <=> N-Acetyl-L-glutamate 5-phosphate. ATP + N-Acetyl-L-glutamate <=> ADP + N-Acetyl-L-glutamate 5-phosphate (R02649, EC 2.7.2.8). Catalysed by acetylglutamate kinase: argB (V22_17690).
